Arginine and proline metabolism in Bordetella hinzii OH87 BAL007II
Subsystem of AGORA2 Bordetella hinzii OH87 BAL007II, a genome-scale metabolic model of Bordetella hinzii OH87 BAL007II, version 2.01. It holds 26 reactions and 31 genes.

1. 1-Pyrroline-4-hydroxy-2-carboxylate aminohydrolase (decyclizing) (1P4H2CBXLAH), EC 3.5.4.22
   1-Pyrroline-4-hydroxy-2-carboxylate + Water + proton <=> 2,5-Dioxopentanoate + Ammonium  (cytosol)
   Genes: g.240068.CDS.3092

2. 5-deoxyadenosine nuclosidase (5DOAN)
   5-Deoxyadenosine + Water => 5-deoxyribose + Adenine  (cytosol)

3. N-acetylornithine carbamoyltransferase (ACOCT), EC 2.1.3.9
   N(2)-acetyl-L-ornithine + Carbamoyl phosphate => N-Acetyl-L-citrulline + hydrogenphosphate  (cytosol)
   Genes: g.240068.CDS.1706

4. Trans-aconitate methyltransferase (ACONMT), EC 2.1.1.144
   trans-Aconitate + S-Adenosyl-L-methionine => E-3-carboxy-2-pentenedioate 6-methyl ester + S-Adenosyl-L-homocysteine  (cytosol)
   Genes: g.240068.CDS.3257

5. acetylornithine transaminase (ACOTA), EC 2.6.1.11
   N(2)-acetyl-L-ornithine + 2-Oxoglutarate <=> 2-acetamido-5-oxopentanoate + L-glutamate  (cytosol)
   Genes: g.240068.CDS.4100 or g.240068.CDS.1678

6. glutamate 5-kinase (GLU5K), EC 2.7.2.11
   ATP + L-glutamate => ADP + L-Glutamate 5-phosphate  (cytosol)
   Genes: g.240068.CDS.3069

7. Glutamate-5-semialdehyde dehydrogenase, reversible (G5SDr), EC 1.2.1.41
   L-Glutamate 5-phosphate + proton + Nicotinamide adenine dinucleotide phosphate - reduced <=> L-Glutamate 5-semialdehyde + Nicotinamide adenine dinucleotide phosphate + hydrogenphosphate  (cytosol)
   Genes: g.240068.CDS.3290

8. ornithine transacetylase (ORNTAC), EC 2.3.1.35
   N(2)-acetyl-L-ornithine + L-glutamate <=> N-acetyl-L-glutamate(2-) + Ornithine  (cytosol)
   Genes: g.240068.CDS.3882

9. acetylglutamate kinase (ACGK), EC 2.7.2.8
   N-acetyl-L-glutamate(2-) + ATP => N-acetyl-L-gamma-glutamyl phosphate(3-) + ADP  (cytosol)
   Genes: g.240068.CDS.3780 or g.240068.CDS.3780

10. putative succinylornthine synthesis (hypothetical reaction) (HYPSUCORNS)
   Ornithine + Succinate => Water + N2-Succinyl-L-ornithine  (cytosol)

11. ornithine cyclodeaminase (ORNCD), EC 4.3.1.12
   Ornithine => Ammonium + L-proline  (cytosol)
   Genes: g.240068.CDS.3639 or g.240068.CDS.1091

12. L-ProlineNADP+ 5-oxidoreductase (P5CRyr), EC 1.5.1.2
   Nicotinamide adenine dinucleotide phosphate + L-proline <=> 1-Pyrroline-5-carboxylate + 2 proton + Nicotinamide adenine dinucleotide phosphate - reduced  (cytosol)
   Genes: g.240068.CDS.1471

13. L-ProlineNAD+ 5-Oxidoreductase (PRO1x), EC 1.5.1.2, 1.5.99.8
   Nicotinamide adenine dinucleotide + L-proline => 1-Pyrroline-5-carboxylate + 2 proton + Nicotinamide adenine dinucleotide - reduced  (cytosol)
   Genes: g.240068.CDS.1471

14. Proline Dehydrogenase (PROD2), EC 1.5.-.-, 1.5.99.8
   Flavin adenine dinucleotide oxidized + L-proline => 1-Pyrroline-5-carboxylate + Flavin adenine dinucleotide reduced + proton  (cytosol)
   Genes: g.240068.CDS.4519

15. allophanate hydrolase (ALPHNH), EC 3.5.1.54
   Allophanate + Water + 3 proton => 2 Carbon dioxide + 2 Ammonium  (cytosol)
   Genes: g.240068.CDS.102 or (g.240068.CDS.3441 and g.240068.CDS.3016)

16. arginine decarboxylase (ARGDC), EC 4.1.1.19
   L-arginine + proton => agmatinium(2+) + Carbon dioxide  (cytosol)
   Genes: g.240068.CDS.3076

17. agmatinase (AGMT), EC 3.5.3.11
   agmatinium(2+) + Water => Putrescine + Urea  (cytosol)
   Genes: g.240068.CDS.1851 or g.240068.CDS.1686

18. L-Erythro-4-Hydroxyglutamate:2-Oxoglutarate Aminotransferase (EHGLAT), EC 2.6.1.1
   2-Oxoglutarate + erythro-4-hydroxy-L-glutamate(1-) => 4-hydroxy-2-oxoglutarate(2-) + L-glutamate  (cytosol)
   Genes: g.240068.CDS.46 or g.240068.CDS.3507 or g.240068.CDS.4286 or g.240068.CDS.1424 or g.240068.CDS.3147 or g.240068.CDS.1746 or g.240068.CDS.4535 or g.240068.CDS.1533

19. 2-dehydro-3-deoxy-phosphogluconate aldolase (DDPGA), EC 4.1.2.14
   4-hydroxy-2-oxoglutarate(2-) <=> glyoxylate + Pyruvate  (cytosol)
   Genes: (g.240068.CDS.2683 and g.240068.CDS.2683) or g.240068.CDS.2683

20. gamma-glutamyl-gamma aminobutyric acid dehydrogenase (GGGABADr), EC 1.2.1.-
   gamma-glutamyl-gamma-butyraldehyde + Water + Nicotinamide adenine dinucleotide phosphate <=> gamma-glutamyl-gamma aminobutyric acid + 2 proton + Nicotinamide adenine dinucleotide phosphate - reduced  (cytosol)
   Genes: g.240068.CDS.1018

21. Gamma-glutamyl-gamma aminobutyric acid dehydrogenase, NAD (GGGABARr), EC 1.2.1.-
   gamma-glutamyl-gamma-butyraldehyde + Water + Nicotinamide adenine dinucleotide <=> gamma-glutamyl-gamma aminobutyric acid + 2 proton + Nicotinamide adenine dinucleotide - reduced  (cytosol)
   Genes: g.240068.CDS.1018

22. methylthioadenosine nucleosidase (MTAN), EC 3.2.2.16
   5-Methylthioadenosine + Water => 5-Methylthio-D-ribose + Adenine  (cytosol)
   Genes: g.240068.CDS.2499 and g.240068.CDS.2499

23. Proline dehydrogenase (trans-4-Hydroxy-L-proline) (PROD3), EC 1.5.99.8
   trans-4-hydroxy-L-proline + Flavin adenine dinucleotide oxidized <=> L-1-Pyrroline-3-hydroxy-5-carboxylate + Flavin adenine dinucleotide reduced + proton  (cytosol)
   Genes: g.240068.CDS.4519

24. Spermidine acetyltransferase (SPMDAT1), EC 2.3.1.57
   Acetyl-CoA + Spermidine => N(1)-acetylspermidinium(2+) + Coenzyme A + proton  (cytosol)
   Genes: g.240068.CDS.4210

25. Spermidine acetyltransferase (N8) (SPMDAT2), EC 2.3.1.57, 2.6.1.29
   Acetyl-CoA + Spermidine => Coenzyme A + proton + N(8)-acetylspermidinium(2+)  (cytosol)
   Genes: g.240068.CDS.4210

26. N-succinyl-L-citrulline desuccinylase (spontaneous) (SUCCITRDSs)
   Water + N-succinyl-L-citrulline => L-citrulline + proton + Succinate  (cytosol)

Genes: g.240068.CDS.3092, g.240068.CDS.3780, g.240068.CDS.1706, g.240068.CDS.3257, g.240068.CDS.4100, g.240068.CDS.1678, g.240068.CDS.1851, g.240068.CDS.1686, g.240068.CDS.102, g.240068.CDS.3441, g.240068.CDS.3016, g.240068.CDS.3076, g.240068.CDS.2683, g.240068.CDS.46, g.240068.CDS.3507, g.240068.CDS.4286, g.240068.CDS.1424, g.240068.CDS.3147, g.240068.CDS.1746, g.240068.CDS.4535, g.240068.CDS.1533, g.240068.CDS.3290, g.240068.CDS.1018, g.240068.CDS.3069, g.240068.CDS.2499, g.240068.CDS.3639, g.240068.CDS.1091, g.240068.CDS.3882, g.240068.CDS.1471, g.240068.CDS.4519, g.240068.CDS.4210